Pathway: Peroxisome - Clostridium perfringens 13
KEGG pathway cpe04146
Organism: Clostridium perfringens 13 (Prokaryotes > Bacteria > Clostridia > Clostridium)
Genes are placed on KEGG's reference pathway by orthology. The organism may not use every step.
Class: Cellular Processes > Transport and catabolism

Peroxisomes are essential organelles that play a key role in redox signalling and lipid homeostasis. They contribute to many crucial metabolic processes such as fatty acid oxidation, biosynthesis of ether lipids and free radical detoxification. The biogenesis of peroxisomes starts with the early peroxins PEX3, PEX16 and PEX19 and proceeds via several steps. The import of membrane proteins into peroxisomes needs PEX19 for recognition, targeting and insertion via docking at PEX3. Matrix proteins in the cytosol are recognized by peroxisomal targeting signals (PTS) and transported to the docking complex at the peroxisomal membrane. Peroxisomes' deficiencies lead to severe and often fatal inherited peroxisomal disorders (PD). PDs are usually classified in two groups. The first group is disorders of peroxisome biogenesis which include Zellweger syndrome, and the second group is single peroxisomal enzyme deficiencies.

## Genes
CPE0594: hypothetical protein [K03426; EC 3.6.1.22]
CPE0755: conserved hypothetical protein [K03426; EC 3.6.1.22]
CPE1236: superoxide dismutase [K04564; EC 1.15.1.1]
